One subsystem of Model Exported from COBRA Toolbox (Apolinario8/UC_projeto), a genome-scale metabolic model of an organism or community that the file does not name: 107 reactions and 35 genes.
The model file names no subsystems; reactions are grouped by the subsystem or pathway that their identifiers have in BiGG, VMH, KEGG or MetaCyc, so a group may be only a fragment of its pathway.

reaction | equation | compartment | EC | gene rule | PMID
1-Aminocyclopropane-1-carboxylate transport, chloroplast | 1-Aminocyclopropane-1-carboxylate [cytoplasm] <-> 1-Aminocyclopropane-1-carboxylate [chloroplast] | several | - | - | -
2,3-Dihydroxy-3-methylbutanoate transport, chloroplast | (R)-2,3-Dihydroxy-3-methylbutanoate [cytoplasm] <-> (R)-2,3-Dihydroxy-3-methylbutanoate [chloroplast] | several | - | - | -
2,3-Dihydroxy-3-methylpentanoate transport, chloroplast | (R)-2,3-Dihydroxy-3-methylpentanoate [cytoplasm] <-> (R)-2,3-Dihydroxy-3-methylpentanoate [chloroplast] | several | - | - | -
2-Phosphoglycolate transport via passive diffusion, chloroplast | 2-Phosphoglycolate [chloroplast] <-> 2-Phosphoglycolate [cytoplasm] | several | - | - | -
glycerate transport, chloroplast | D-Glycerate 2-phosphate [cytoplasm] <-> D-Glycerate 2-phosphate [chloroplast] | several | - | - | -
3-Carboxy-3-hydroxy-4-methylpentanoate transport, chloroplast | 3-Carboxy-3-hydroxy-4-methylpentanoate [cytoplasm] <-> 3-Carboxy-3-hydroxy-4-methylpentanoate [chloroplast] | several | - | - | -
3-Methyl-2-oxobutanoate transport, chloroplast | 3-Methyl-2-oxobutanoate [cytoplasm] <-> 3-Methyl-2-oxobutanoate [chloroplast] | several | - | - | -
4-aminobutanoate transport via diffusion, chloroplast | 4-Aminobutanoate [cytoplasm] <-> 4-Aminobutanoate [chloroplast] | several | - | - | -
Gamma-aminobutyric acid permease, chloroplast | 4-Aminobutanoate [cytoplasm] + H+ [cytoplasm] -> 4-Aminobutanoate [chloroplast] + H+ [chloroplast] | several | - | - | -
5-Methylthioadenosine transport via diffusion, chloroplast | 5-Methylthioadenosine [cytoplasm] <-> 5-Methylthioadenosine [chloroplast] | several | - | - | -
6-phospho-D-glucono-1,5-lactone transport via diffusion, chloroplast | 6-phospho-D-glucono-1,5-lactone [cytoplasm] <-> 6-phospho-D-glucono-1,5-lactone [chloroplast] | several | - | - | -
Acetyl-CoA:CoA antiporter, chloroplast | Acetyl-CoA [cytoplasm] + CoA [chloroplast] <-> Acetyl-CoA [chloroplast] + CoA [cytoplasm] | several | - | COBRAProtein4 | -
efflux pump for O-acetylserine, chloroplast | O-Acetyl-L-serine [chloroplast] -> O-Acetyl-L-serine [cytoplasm] | several | - | COBRAProtein5 | -
acetate transport, chloroplast | Acetate [cytoplasm] <-> Acetate [chloroplast] | several | - | - | -
AIR transport, chloroplast | 5-amino-1-(5-phospho-D-ribosyl)imidazole [cytoplasm] <-> 5-amino-1-(5-phospho-D-ribosyl)imidazole [chloroplast] + H+ [chloroplast] | several | - | - | -
beta-alanine transport, chloroplast | beta-Alanine [cytoplasm] <-> beta-Alanine [chloroplast] | several | - | - | -
S-Adenosylmethioninamine transport via diffusion, chloroplast | S-Adenosylmethioninamine [cytoplasm] <-> S-Adenosylmethioninamine [chloroplast] | several | - | - | -
S-Adenosyl-L-methionine reversible transport, chloroplast | S-Adenosyl-L-homocysteine [cytoplasm] + S-Adenosyl-L-methionine [chloroplast] <-> S-Adenosyl-L-homocysteine [chloroplast] + S-Adenosyl-L-methionine [cytoplasm] | several | - | COBRAProtein8 | -
AMP transport, chloroplast | AMP [cytoplasm] <-> AMP [chloroplast] | several | - | - | -
Aspartate:Na+ symporter, chloroplast | L-Aspartate [cytoplasm] + Sodium [cytoplasm] <-> L-Aspartate [chloroplast] + Sodium [chloroplast] | several | - | - | -
Amino acid transporter (asp-L), chloroplast | L-Aspartate [cytoplasm] + H+ [cytoplasm] <-> L-Aspartate [chloroplast] + H+ [chloroplast] | several | - | COBRAProtein9 | -
aspartate semialdehyde transport, chloroplast | L-Aspartate 4-semialdehyde [cytoplasm] <-> L-Aspartate 4-semialdehyde [chloroplast] | several | - | - | -
CMP transport via diffusion, chloroplast | CMP [cytoplasm] <-> CMP [chloroplast] | several | - | - | -
CO2 chloroplast transport | CO2 [cytoplasm] -> CO2 [chloroplast] | several | - | - | -
CoA transporter, chloroplast | CoA [cytoplasm] <-> CoA [chloroplast] | several | - | - | -
CTP transport via diffusion, chloroplast | CTP [cytoplasm] <-> CTP [chloroplast] | several | - | - | -
cysteine transport, chloroplast | L-Cysteine [cytoplasm] <-> L-Cysteine [chloroplast] | several | - | - | -
dimethylallyl-diphosphate transport | Dimethylallyl diphosphate [chloroplast] <-> Dimethylallyl diphosphate [cytoplasm] | several | - | - | -
ethanol transport to chloroplast (diffusion) | Ethanol [cytoplasm] <-> Ethanol [chloroplast] | several | - | - | -
beta-fructose 6-phosphate transport, chloroplast | beta-D-Fructose 6-phosphate [chloroplast] -> beta-D-Fructose 6-phosphate [cytoplasm] | several | - | - | -
fatty acid transport (16:0) | Hexadecanoate (n-C16:0) [chloroplast] <-> Hexadecanoate (n-C16:0) [cytoplasm] | several | - | - | -
fatty acid transport (16:1(9Z)) | Hexadecenoate (16:1(9Z)) [chloroplast] <-> Hexadecenoate (16:1(9Z)) [cytoplasm] | several | - | - | -
fatty acid transport (18:0) | octadecanoate (n-C18:0) [chloroplast] <-> octadecanoate (n-C18:0) [cytoplasm] | several | - | - | -
fatty acid transport (18:1(11Z)) | octadecenoate (18:1(11Z)) [chloroplast] <-> octadecenoate (18:1(11Z)) [cytoplasm] | several | - | - | -
fatty acid transport (18:1(9Z)) | octadecenoate (18:1(9Z)) [chloroplast] <-> octadecenoate (18:1(9Z)) [cytoplasm] | several | - | - | -
FADH2 transport, chloroplast | FADH2 [cytoplasm] <-> FADH2 [chloroplast] | several | - | - | -
FAD transport by free diffusion, chloroplast | FAD [chloroplast] -> FAD [cytoplasm] | several | - | - | -
ferrous iron transport, chloroplast | Fe2+ [cytoplasm] -> Fe2+ [chloroplast] | several | - | COBRAProtein13 or COBRAProtein14 or COBRAProtein12 or COBRAProtein15 | -
ferric iron transport (ABC-type), chloroplast | ATP [cytoplasm] + Fe3+ [cytoplasm] + H2O [cytoplasm] -> ADP [cytoplasm] + Fe3+ [chloroplast] + H+ [cytoplasm] + Phosphate [cytoplasm] | several | 3.6.3.30 | COBRAProtein16 and COBRAProtein17 | -
formate transport out via proton symport, chloroplast | Formate [chloroplast] + H+ [chloroplast] -> Formate [cytoplasm] + H+ [cytoplasm] | several | - | COBRAProtein18 | -
farnesyl pyrophosphate transport | trans,trans-Farnesyl diphosphate [chloroplast] <-> trans,trans-Farnesyl diphosphate [cytoplasm] | several | - | - | -
Galactose:H+ symporter, chloroplast | D-Galactose [cytoplasm] + H+ [cytoplasm] <-> D-Galactose [chloroplast] + H+ [chloroplast] | several | - | COBRAProtein19 | -
Vacuolar amino acid transporter (gln-L), chloroplast | L-Glutamine [cytoplasm] + H+ [cytoplasm] <-> L-Glutamine [chloroplast] + H+ [chloroplast] | several | - | COBRAProtein20 | -
Glutamate:gamma-aminobutyrate antiporter, chloroplast irreversible | 4-Aminobutanoate [cytoplasm] + L-Glutamate [chloroplast] -> 4-Aminobutanoate [chloroplast] + L-Glutamate [cytoplasm] | several | - | COBRAProtein22 or COBRAProtein21 | -
Glutamate:Na+ symporter, chloroplast | L-Glutamate [chloroplast] + Sodium [chloroplast] -> L-Glutamate [cytoplasm] + Sodium [cytoplasm] | several | - | COBRAProtein22 or COBRAProtein21 | -
Amino acid transporter (glu-L), chloroplast | L-Glutamate [chloroplast] + H+ [chloroplast] -> L-Glutamate [cytoplasm] + H+ [cytoplasm] | several | - | COBRAProtein9 | -
glycerol 3-phosphate transport (chloroplast) | Glycerol 3-phosphate [chloroplast] -> Glycerol 3-phosphate [cytoplasm] | several | - | COBRAProtein23 | -
glycolate transport, chloroplast | Glycolate [cytoplasm] <-> Glycolate [chloroplast] | several | - | - | -
Glycerol:H+ symporter, chloroplast | Glycerol [cytoplasm] + H+ [cytoplasm] <-> Glycerol [chloroplast] + H+ [chloroplast] | several | - | - | -
Neutral amino acid transporter (gly), chloroplast | Glycine [cytoplasm] + Sodium [cytoplasm] <-> Glycine [chloroplast] + Sodium [chloroplast] | several | - | COBRAProtein24 | -
Amino acid transporter (gly), chloroplast | Glycine [cytoplasm] + H+ [cytoplasm] <-> Glycine [chloroplast] + H+ [chloroplast] | several | - | COBRAProtein22 | -
geranyl pyrophosphate transport | Geranyl diphosphate [chloroplast] <-> Geranyl diphosphate [cytoplasm] | several | - | - | -
H2O transport, chloroplast | H2O [chloroplast] -> H2O [cytoplasm] | several | - | COBRAProtein25 | -
hydrogen transport, chloroplast | H2 [cytoplasm] <-> H2 [chloroplast] | several | - | - | -
homocysteine transport, chloropalst | L-Homocysteine [cytoplasm] <-> L-Homocysteine [chloroplast] | several | - | - | -
homogentisate transport | Homogentisate [cytoplasm] <-> Homogentisate [chloroplast] | several | - | - | -
Amino acid transporter (his-L), chloroplast | H+ [cytoplasm] + L-Histidine [cytoplasm] <-> H+ [chloroplast] + L-Histidine [chloroplast] | several | - | COBRAProtein22 | -
Vacuolar amino acid transporter (ile-L), chloroplast | H+ [cytoplasm] + L-Isoleucine [cytoplasm] <-> H+ [chloroplast] + L-Isoleucine [chloroplast] | several | - | COBRAProtein20 | -
IMP transport, chloroplast | IMP [cytoplasm] <-> IMP [chloroplast] | several | - | - | -
isopentenyl-diphosphate transport | Isopentenyl diphosphate [chloroplast] <-> Isopentenyl diphosphate [cytoplasm] | several | - | - | -
Vacuolar amino acid transporter (leu-L), chloroplast | H+ [cytoplasm] + L-Leucine [cytoplasm] <-> H+ [chloroplast] + L-Leucine [chloroplast] | several | - | COBRAProtein20 | -
linoleic acid transport, chloroplast | linoleic acid (all cis C18:2) n-6 [cytoplasm] <-> linoleic acid (all cis C18:2) n-6 [chloroplast] | several | - | COBRAProtein26 | -
mannose transport, chloroplast | D-Mannose [cytoplasm] <-> D-Mannose [chloroplast] | several | - | - | -
5,10-Methenyltetrahydrofolate uptake carrier, chloroplast | H+ [cytoplasm] + 5,10-Methenyltetrahydrofolate [cytoplasm] <-> H+ [chloroplast] + 5,10-Methenyltetrahydrofolate [chloroplast] | several | - | COBRAProtein27 | -
Divalent cation (Mg2+) transport system, chloroplast | Magnesium [cytoplasm] <-> Magnesium [chloroplast] | several | - | - | -
Na+-translocating F-type ATPase, chloroplast | ATP [chloroplast] + H2O [chloroplast] + Sodium [chloroplast] -> ADP [chloroplast] + H+ [chloroplast] + Sodium [cytoplasm] + Phosphate [chloroplast] | several | 3.6.3.15, 3.6.3.7 | COBRAProtein28 | -
Na+/H+ antiporter, chloroplast | H+ [chloroplast] + Sodium [cytoplasm] <-> H+ [cytoplasm] + Sodium [chloroplast] | several | - | COBRAProtein29 | -
Voltage-sensitive Na+ channel, chloroplast | Sodium [cytoplasm] <-> Sodium [chloroplast] | several | - | COBRAProtein30 | -
nadh transport, chloroplast | NADH [cytoplasm] <-> NADH [chloroplast] | several | - | - | -
NADPH transport | NADPH [chloroplast] -> NADPH [cytoplasm] | several | - | - | -
NADP transport  by free diffusion, chloroplast | NADP+ [cytoplasm] <-> NADP+ [chloroplast] | several | - | - | -
nad transport, chloroplast | NAD+ [cytoplasm] -> NAD+ [chloroplast] | several | - | - | -
ammonia transport, chloroplast | H+ [cytoplasm] + Ammonium [cytoplasm] <-> H+ [chloroplast] + Ammonium [chloroplast] | several | - | - | -
nitrite transport, chloroplast | Nitrite [cytoplasm] <-> Nitrite [chloroplast] | several | - | COBRAProtein31 | -
O2 transport (diffusion), chloroplast | O2 [cytoplasm] <-> O2 [chloroplast] | several | - | - | -
PAPS:PAP antiporter, chloroplast | Adenosine 3',5'-bisphosphate [cytoplasm] + 3'-Phosphoadenylyl sulfate [chloroplast] <-> Adenosine 3',5'-bisphosphate [chloroplast] + 3'-Phosphoadenylyl sulfate [cytoplasm] | several | - | COBRAProtein32 or COBRAProtein33 | -
Phosphoenolpyruvate:Pi antiporter, chloroplast | Phosphoenolpyruvate [cytoplasm] + Phosphate [chloroplast] -> Phosphoenolpyruvate [chloroplast] + Phosphate [cytoplasm] | several | - | COBRAProtein2 or COBRAProtein3 | -
protoheme transport (chloroplast) | Protoheme [chloroplast] <-> Protoheme [cytoplasm] | several | - | - | -
phenylalanine transport, chloroplast | L-Phenylalanine [cytoplasm] <-> L-Phenylalanine [chloroplast] | several | - | - | -
Pi:Na+ symporter, chloroplast | Sodium [chloroplast] + Phosphate [chloroplast] -> Sodium [cytoplasm] + Phosphate [cytoplasm] | several | - | COBRAProtein34 or COBRAProtein35 | -
palmitoyl-CoA transport (chloroplast) | Palmitoyl-CoA (n-C16:0CoA) [cytoplasm] <-> Palmitoyl-CoA (n-C16:0CoA) [chloroplast] | several | - | - | -
propanoate transport, chloroplast | Propionate (n-C3:0) [cytoplasm] <-> Propionate (n-C3:0) [chloroplast] | several | - | - | -
propanoyl-CoA transport, chloroplast | Propanoyl-CoA [cytoplasm] <-> Propanoyl-CoA [chloroplast] | several | - | - | -
prephenate transport, chloroplast | Prephenate [cytoplasm] <-> Prephenate [chloroplast] | several | - | - | -
PPI chloroplast transport | H+ [chloroplast] + Diphosphate [chloroplast] -> Diphosphate [cytoplasm] | several | - | - | -
putrecine:proton antiporter (reversible), chloroplast | H+ [chloroplast] + Putrescine [cytoplasm] <-> H+ [cytoplasm] + Putrescine [chloroplast] | several | - | COBRAProtein37 or COBRAProtein36 | -
pyruvate transport by free diffusion, chloroplast | Pyruvate [cytoplasm] <-> Pyruvate [chloroplast] | several | - | - | -
Ribose 5-phosphate exchange, chloroplast | alpha-D-Ribose 5-phosphate [cytoplasm] <-> alpha-D-Ribose 5-phosphate [chloroplast] | several | - | - | -
riboflavin transport, chloroplast | Riboflavin [cytoplasm] <-> Riboflavin [chloroplast] | several | - | - | -
Neutral amino acid transporter (ser-L), chloroplast | Sodium [cytoplasm] + L-Serine [cytoplasm] <-> Sodium [chloroplast] + L-Serine [chloroplast] | several | - | COBRAProtein24 | -
Amino acid transporter (ser-L), chloroplast | H+ [cytoplasm] + L-Serine [cytoplasm] <-> H+ [chloroplast] + L-Serine [chloroplast] | several | - | COBRAProtein22 | -
sulfolipid transport (18:1(11Z)/16:0) | Sulfoquinovosyldiacylglycerol (1-(11Z)-octadecenoyl,2-hexadecanoyl, 18:1(11Z)/16:0) [chloroplast] <-> Sulfoquinovosyldiacylglycerol (1-(11Z)-octadecenoyl,2-hexadecanoyl, 18:1(11Z)/16:0) [cytoplasm] | several | - | - | -
sulfolipid transport (18:1(9Z)/16:0) | Sulfoquinovosyldiacylglycerol (1-(9Z)-octadecenoyl,2-hexadecanoyl, 18:1(9Z)/16:0) [chloroplast] <-> Sulfoquinovosyldiacylglycerol (1-(9Z)-octadecenoyl,2-hexadecanoyl, 18:1(9Z)/16:0) [cytoplasm] | several | - | - | -
succinate-fumarate antiport, chloroplast | Fumarate [chloroplast] + Succinate [cytoplasm] <-> Fumarate [cytoplasm] + Succinate [chloroplast] | several | - | - | -
Neutral amino acid transporter (thr-L), chloroplast | Sodium [cytoplasm] + L-Threonine [cytoplasm] <-> Sodium [chloroplast] + L-Threonine [chloroplast] | several | - | COBRAProtein24 | -
Amino acid transporter (thr-L), chloroplast | H+ [cytoplasm] + L-Threonine [cytoplasm] <-> H+ [chloroplast] + L-Threonine [chloroplast] | several | - | COBRAProtein22 | -
Tryptophan permease, chloroplast | H+ [cytoplasm] + L-Tryptophan [cytoplasm] <-> H+ [chloroplast] + L-Tryptophan [chloroplast] | several | - | COBRAProtein20 | -
Thiosulfate porter, chloroplast | ATP [cytoplasm] + H2O [cytoplasm] + Thiosulfate [cytoplasm] -> ADP [cytoplasm] + H+ [cytoplasm] + Phosphate [cytoplasm] + Thiosulfate [chloroplast] | several | 3.6.3.25 | COBRAProtein16 and COBRAProtein17 | -
Tyrosine permease, chloroplast | H+ [cytoplasm] + L-Tyrosine [cytoplasm] <-> H+ [chloroplast] + L-Tyrosine [chloroplast] | several | - | COBRAProtein20 | -
UDP-glucose antiporter, chloroplast | UDP [chloroplast] + UDP-glucose [cytoplasm] <-> UDP [cytoplasm] + UDP-glucose [chloroplast] | several | - | COBRAProtein38 | -
UDP transport via diffusion, chloroplast | UDP [cytoplasm] <-> H+ [chloroplast] + UDP [chloroplast] | several | - | - | -
Amino acid transporter (val-L), chloroplast | H+ [cytoplasm] + L-Valine [cytoplasm] <-> H+ [chloroplast] + L-Valine [chloroplast] | several | - | COBRAProtein22 | -
AKG/malate antiport | 2-Oxoglutarate [cytoplasm] + L-Malate [chloroplast] <-> 2-Oxoglutarate [chloroplast] + L-Malate [cytoplasm] | several | - | COBRAProtein6 or COBRAProtein7 | -
malate/glutamate antiport | L-Glutamate [chloroplast] + L-Malate [cytoplasm] -> L-Glutamate [cytoplasm] + L-Malate [chloroplast] | several | - | COBRAProtein6 or COBRAProtein7 | -
malate/oxaloacetate shuttle, chloroplast | L-Malate [chloroplast] + Oxaloacetate [cytoplasm] -> L-Malate [cytoplasm] + Oxaloacetate [chloroplast] | several | - | - | -
UDP-galactose:UMP antiporter, chloroplast | UDP-galactose [cytoplasm] + UMP [chloroplast] <-> UDP-galactose [chloroplast] + UMP [cytoplasm] | several | - | COBRAProtein38 | -
UMP transport via diffusion, chloroplast | UMP [cytoplasm] <-> H+ [chloroplast] + UMP [chloroplast] | several | - | - | -

Subsystem: Transport, chloroplast